# DNA replication - Salmonella enterica subsp. enterica serovar Paratyphi B
KEGG pathway spq03030
Organism: Salmonella enterica subsp. enterica serovar Paratyphi B (Prokaryotes > Bacteria > Enterobacteria > Salmonella)
The steps and any description are KEGG's general ones. This genome's genes are matched to them by orthology.
Class: Genetic Information Processing > Replication and repair

Genes
- SPAB_01293: hypothetical protein [K02345; EC 2.7.7.7]
- SPAB_03350: hypothetical protein [K02342; EC 2.7.7.7]
- SPAB_00295: hypothetical protein [K02337; EC 2.7.7.7]
- SPAB_03088: hypothetical protein [K02343; EC 2.7.7.7]
- SPAB_02322: hypothetical protein [K02341; EC 2.7.7.7]
- SPAB_02904: hypothetical protein [K02340; EC 2.7.7.7]
- SPAB_05734: hypothetical protein [K02344; EC 2.7.7.7]
- SPAB_05634: hypothetical protein [K02339; EC 2.7.7.7]
- SPAB_04776: hypothetical protein [K02338; EC 2.7.7.7]
- SPAB_05230: hypothetical protein [K02314; EC 5.6.2.3]
- SPAB_05336: hypothetical protein [K02314; EC 5.6.2.3]
- SPAB_04006: hypothetical protein [K02316; EC 2.7.7.101]
- SPAB_05240: hypothetical protein [K03111]
- SPAB_05351: hypothetical protein [K03111]
- SPAB_03351: hypothetical protein [K03469; EC 3.1.26.4]
- SPAB_00294: hypothetical protein [K03470; EC 3.1.26.4]
- SPAB_04960: hypothetical protein [K02335; EC 2.7.7.7]
- SPAB_00529: hypothetical protein [K01972; EC 6.5.1.2]
- SPAB_04639: hypothetical protein [K01972; EC 6.5.1.2]
